Peptidoglycan biosynthesis - Wolbachia endosymbiont strain TRS of Brugia malayi
KEGG pathway wbm00550
Organism: Wolbachia endosymbiont strain TRS of Brugia malayi (Prokaryotes > Bacteria > Alphaproteobacteria > Wolbachia)
Genes are placed on KEGG's reference pathway by orthology. The organism may not use every step.
Class: Metabolism > Glycan biosynthesis and metabolism

Peptidoglycan is a macromolecule made of long aminosugar strands cross-linked by short peptides. It forms the cell wall in bacteria surrounding the cytoplasmic membrane. The glycan strands are typically comprised of repeating N-acetylglucosamine (GlcNAc) and N-acetylmuramic acid (MurNAc) disaccharides. Each MurNAc is linked to a peptide of three to five amino acid residues. Disaccharide subunits are first assembled on the cytoplasmic side of the bacterial membrane on a polyisoprenoid anchor (lipid I and II). Polymerization of disaccharide subunits by transglycosylases and cross-linking of glycan strands by transpeptidases occur on the other side of the membrane. Bacterial cell wall biosynthesis inhibitors form a major class of antibiotics.

Reactions:
  UDP-N-acetyl-alpha-D-glucosamine => UDP-N-acetyl-3-(1-carboxyvinyl)-D-glucosamine. Phosphoenolpyruvate + UDP-N-acetyl-alpha-D-glucosamine <=> UDP-N-acetyl-3-(1-carboxyvinyl)-D-glucosamine + Orthophosphate (R00660, EC 2.5.1.7). Catalysed by UDP-N-acetylglucosamine 1-carboxyvinyltransferase: Wbm0740.
  UDP-N-acetyl-3-(1-carboxyvinyl)-D-glucosamine => UDP-N-acetylmuramate. UDP-N-acetylmuramate + NAD+ <=> UDP-N-acetyl-3-(1-carboxyvinyl)-D-glucosamine + NADH + H+ (R03191, EC 1.3.1.98). Catalysed by UDP-N-acetylmuramate dehydrogenase: Wbm0778.
  UDP-N-acetylmuramate => UDP-N-acetylmuramoyl-L-alanine. ATP + UDP-N-acetylmuramate + L-Alanine <=> ADP + Orthophosphate + UDP-N-acetylmuramoyl-L-alanine (R03193, EC 6.3.2.8). Catalysed by UDP-N-acetylmuramate--alanine ligase: Wbm0118.
  UDP-N-acetylmuramoyl-L-alanine => UDP-N-acetylmuramoyl-L-alanyl-D-glutamate. ATP + UDP-N-acetylmuramoyl-L-alanine + D-Glutamate <=> ADP + Orthophosphate + UDP-N-acetylmuramoyl-L-alanyl-D-glutamate (R02783, EC 6.3.2.9). Catalysed by UDP-N-acetylmuramoylalanine--D-glutamate ligase: Wbm0508.
  UDP-N-acetylmuramoyl-L-alanyl-gamma-D-glutamyl-L-lysine + D-Alanyl-D-alanine => UDPMurNAc(oyl-L-Ala-D-gamma-Glu-L-Lys-D-Ala-D-Ala). ATP + UDP-N-acetylmuramoyl-L-alanyl-gamma-D-glutamyl-L-lysine + D-Alanyl-D-alanine <=> ADP + Orthophosphate + UDPMurNAc(oyl-L-Ala-D-gamma-Glu-L-Lys-D-Ala-D-Ala) (R04573, EC 6.3.2.10). Catalysed by UDP-N-acetylmuramoyl-tripeptide--D-alanyl-D-alanine ligase: Wbm0238.
  UDPMurNAc(oyl-L-Ala-D-gamma-Glu-L-Lys-D-Ala-D-Ala) + di-trans,poly-cis-Undecaprenyl phosphate => MurAc(oyl-L-Ala-D-gamma-Glu-L-Lys-D-Ala-D-Ala)-diphospho-undecaprenol. UDPMurNAc(oyl-L-Ala-D-gamma-Glu-L-Lys-D-Ala-D-Ala) + di-trans,poly-cis-Undecaprenyl phosphate <=> UMP + MurAc(oyl-L-Ala-D-gamma-Glu-L-Lys-D-Ala-D-Ala)-diphospho-undecaprenol (R05629, EC 2.7.8.13). Catalysed by phospho-N-acetylmuramoyl-pentapeptide-transferase: Wbm0643.
  MurAc(oyl-L-Ala-D-gamma-Glu-L-Lys-D-Ala-D-Ala)-diphospho-undecaprenol => Undecaprenyl-diphospho-N-acetylmuramoyl-(N-acetylglucosamine)-L-alanyl-gamma-D-glutamyl-L-lysyl-D-alanyl-D-alanine. MurAc(oyl-L-Ala-D-gamma-Glu-L-Lys-D-Ala-D-Ala)-diphospho-undecaprenol + UDP-N-acetyl-alpha-D-glucosamine <=> Undecaprenyl-diphospho-N-acetylmuramoyl-(N-acetylglucosamine)-L-alanyl-gamma-D-glutamyl-L-lysyl-D-alanyl-D-alanine + UDP (R05662, EC 2.4.1.227). Catalysed by UDP-N-acetylglucosamine--N-acetylmuramyl-(pentapeptide) pyrophosphoryl-undecaprenol N-acetylglucosamine transferase: Wbm0557.
  UDP-N-acetylmuramoyl-L-alanyl-D-glutamate => UDP-N-acetylmuramoyl-L-alanyl-gamma-D-glutamyl-meso-2,6-diaminopimelate. ATP + UDP-N-acetylmuramoyl-L-alanyl-D-glutamate + meso-2,6-Diaminoheptanedioate <=> ADP + Orthophosphate + UDP-N-acetylmuramoyl-L-alanyl-gamma-D-glutamyl-meso-2,6-diaminopimelate (R02788, EC 6.3.2.13). Catalysed by UDP-N-acetylmuramoyl-L-alanyl-D-glutamate--2,6-diaminopimelate ligase: Wbm0492.
  UDP-N-acetylmuramoyl-L-alanyl-gamma-D-glutamyl-meso-2,6-diaminopimelate + D-Alanyl-D-alanine => UDP-N-acetylmuramoyl-L-alanyl-D-glutamyl-6-carboxy-L-lysyl-D-alanyl-D-alanine. ATP + UDP-N-acetylmuramoyl-L-alanyl-gamma-D-glutamyl-meso-2,6-diaminopimelate + D-Alanyl-D-alanine <=> ADP + Orthophosphate + UDP-N-acetylmuramoyl-L-alanyl-D-glutamyl-6-carboxy-L-lysyl-D-alanyl-D-alanine (R04617, EC 6.3.2.10). Catalysed by UDP-N-acetylmuramoyl-tripeptide--D-alanyl-D-alanine ligase: Wbm0238.
  UDP-N-acetylmuramoyl-L-alanyl-D-glutamyl-6-carboxy-L-lysyl-D-alanyl-D-alanine + di-trans,poly-cis-Undecaprenyl phosphate => Undecaprenyl-diphospho-N-acetylmuramoyl-L-alanyl-D-glutamyl-meso-2,6-diaminopimeloyl-D-alanyl-D-alanine. UDP-N-acetylmuramoyl-L-alanyl-D-glutamyl-6-carboxy-L-lysyl-D-alanyl-D-alanine + di-trans,poly-cis-Undecaprenyl phosphate <=> UMP + Undecaprenyl-diphospho-N-acetylmuramoyl-L-alanyl-D-glutamyl-meso-2,6-diaminopimeloyl-D-alanyl-D-alanine (R05630, EC 2.7.8.13). Catalysed by phospho-N-acetylmuramoyl-pentapeptide-transferase: Wbm0643.
  Undecaprenyl-diphospho-N-acetylmuramoyl-L-alanyl-D-glutamyl-meso-2,6-diaminopimeloyl-D-alanyl-D-alanine => Undecaprenyl-diphospho-N-acetylmuramoyl-(N-acetylglucosamine)-L-alanyl-D-glutamyl-meso-2,6-diaminopimeloyl-D-alanyl-D-alanine. Undecaprenyl-diphospho-N-acetylmuramoyl-L-alanyl-D-glutamyl-meso-2,6-diaminopimeloyl-D-alanyl-D-alanine + UDP-N-acetyl-alpha-D-glucosamine <=> Undecaprenyl-diphospho-N-acetylmuramoyl-(N-acetylglucosamine)-L-alanyl-D-glutamyl-meso-2,6-diaminopimeloyl-D-alanyl-D-alanine + UDP (R05032, EC 2.4.1.227). Catalysed by UDP-N-acetylglucosamine--N-acetylmuramyl-(pentapeptide) pyrophosphoryl-undecaprenol N-acetylglucosamine transferase: Wbm0557.
  UDP-N-acetyl-3-(1-carboxyvinyl)-D-glucosamine => UDP-N-acetylmuramate. UDP-N-acetylmuramate + NADP+ <=> UDP-N-acetyl-3-(1-carboxyvinyl)-D-glucosamine + NADPH + H+ (R03192, EC 1.3.1.98). Catalysed by UDP-N-acetylmuramate dehydrogenase: Wbm0778.
  D-Alanine <=> D-Alanyl-D-alanine. ATP + 2 D-Alanine <=> ADP + Orthophosphate + D-Alanyl-D-alanine (R01150, EC 6.3.2.4). Catalysed by D-alanine-D-alanine ligase: Wbm0570.
  trans,trans-Farnesyl diphosphate => di-trans,poly-cis-Undecaprenyl diphosphate. trans,trans-Farnesyl diphosphate + 8 Isopentenyl diphosphate <=> di-trans,poly-cis-Undecaprenyl diphosphate + 8 Diphosphate (R06447, EC 2.5.1.31). Catalysed by undecaprenyl diphosphate synthase: Wbm0804.

Other genes on the map:
  Wbm0015: Bacterial cell division membrane protein, FtsW [K05837; EC 2.4.99.28]
  Wbm0075: Cell division protein FtsI [K05515; EC 3.4.16.4]
  Wbm0290: D-alanyl-D-alanine carboxypeptidase [K07258; EC 3.4.16.4]

Compounds on the reference map, across all species:
UDP-N-acetyl-alpha-D-glucosamine; D-Alanine; trans,trans-Farnesyl diphosphate; UDP-N-acetylmuramoyl-L-alanyl-D-glutamate; D-Alanyl-D-alanine; UDP-N-acetylmuramate; UDP-N-acetylmuramoyl-L-alanine; di-trans,poly-cis-Undecaprenyl diphosphate; UDP-N-acetyl-3-(1-carboxyvinyl)-D-glucosamine; UDPMurNAc(oyl-L-Ala-D-gamma-Glu-L-Lys-D-Ala-D-Ala); MurAc(oyl-L-Ala-D-gamma-Glu-L-Lys-D-Ala-D-Ala)-diphospho-undecaprenol; UDP-N-acetylmuramoyl-L-alanyl-gamma-D-glutamyl-meso-2,6-diaminopimelate; UDP-N-acetylmuramoyl-L-alanyl-D-glutamyl-6-carboxy-L-lysyl-D-alanyl-D-alanine; UDP-N-acetylmuramoyl-L-alanyl-gamma-D-glutamyl-L-lysine; Undecaprenyl-diphospho-N-acetylmuramoyl-(N-acetylglucosamine)-L-alanyl-gamma-D-glutamyl-L-lysyl-D-alanyl-D-alanine; Undecaprenyl-diphospho-N-acetylmuramoyl-(N-acetylglucosamine)-L-alanyl-D-isoglutaminyl-L-lysyl-D-alanyl-D-alanine; Undecaprenyl-diphospho-N-acetylmuramoyl-(N-acetylglucosamine)-L-alanyl-D-isoglutaminyl-L-lysyl-(glycyl)5-D-alanyl-D-alanine; Crosslinked peptidoglycan; Undecaprenyl-diphospho-N-acetylmuramoyl-L-alanyl-D-glutamyl-meso-2,6-diaminopimeloyl-D-alanyl-D-alanine; Undecaprenyl-diphospho-N-acetylmuramoyl-(N-acetylglucosamine)-L-alanyl-D-glutamyl-meso-2,6-diaminopimeloyl-D-alanyl-D-alanine; Undecaprenyl-diphospho-N-acetylmuramoyl-(N-acetylglucosamine)-L-alanyl-D-isoglutaminyl-L-lysyl-(glycyl)-D-alanyl-D-alanine; Undecaprenyl-diphospho-N-acetylmuramoyl-(N-acetylglucosamine)-L-alanyl-D-isoglutaminyl-L-lysyl-(glycyl)3-D-alanyl-D-alanine; Undecaprenyl-diphospho-N-acetylmuramoyl-(N-acetylglucosamine)-L-alanyl-gamma-D-glutamyl-L-lysyl-(L-alanyl-L-alanyl)-D-alanyl-D-alanine; Undecaprenyl-diphospho-N-acetylmuramoyl-(N-acetylglucosamine)-L-alanyl-gamma-D-glutamyl-L-lysyl-(L-alanyl)-D-alanyl-D-alanine; di-trans,poly-cis-Undecaprenyl phosphate; di-trans,poly-cis-Undecaprenol; UDP-N-acetyl-alpha-D-muramoyl-L-alanyl-L-glutamate

Related pathways:
  D-Amino acid metabolism; Amino sugar and nucleotide sugar metabolism; Terpenoid backbone biosynthesis
